AGORA2 Escherichia coli KTE86: Phenylpropanoid biosynthesis
Organism: Escherichia coli KTE86
4 reactions and 2 genes.

- Coniferaldehyde + H2O + NADP+ <-> Ferulate + 2 H+ + NADPH in the cytosol. Coniferyl aldehyde:NADP oxidoreductase, encoded by WP_001313766.1 or A1W5_RS14230.
- Coniferaldehyde + H2O + NAD+ <-> Ferulate + 2 H+ + NADH in the cytosol. Coniferyl aldehyde:NAD oxidoreductase, encoded by A1W5_RS14230 or WP_001313766.1.
- H2O + NADP+ + Sinapaldehyde <-> 2 H+ + NADPH + Sinapate in the cytosol. sinapoyl aldehyde:NADP oxidoreductase, encoded by A1W5_RS14230 or WP_001313766.1.
- H2O + NAD+ + Sinapaldehyde <-> 2 H+ + NADH + Sinapate in the cytosol. sinapoyl aldehyde:NAD oxidoreductase, encoded by WP_001313766.1 or A1W5_RS14230.